Biotin metabolism - Streptococcus suis ST3 (serotype 3)
KEGG pathway sst00780
Organism: Streptococcus suis ST3 (serotype 3) (Prokaryotes > Bacteria > Bacilli > Streptococcus)
Genes are placed on KEGG's reference pathway by orthology. The organism may not use every step.
Class: Metabolism > Metabolism of cofactors and vitamins

[Pimeloyl-ACP biosynthesis, BioC-BioH pathway, malonyl-ACP => pimeloyl-ACP (module M00572, partly present)]
1) Malonyl-[acyl-carrier protein] => Malonyl-[acp] methyl ester. Reaction R09543. No gene is listed for this step.
2) Malonyl-[acp] methyl ester => 3-Ketoglutaryl-[acp] methyl ester. Malonyl-[acp] methyl ester + Malonyl-[acyl-carrier protein] <=> 3-Ketoglutaryl-[acp] methyl ester + CO2 + Acyl-carrier protein (R10115, EC 2.3.1.179). Catalysed by 3-oxoacyl-[acyl-carrier-protein] synthase II: fabF (SSUST3_1637).
3) 3-Ketoglutaryl-[acp] methyl ester => 3-Hydroxyglutaryl-[acp] methyl ester. 3-Ketoglutaryl-[acp] methyl ester + NADPH + H+ <=> 3-Hydroxyglutaryl-[acp] methyl ester + NADP+ (R10116, EC 1.1.1.100). Catalysed by 3-oxoacyl-[acyl-carrier protein] reductase: SSUST3_1431, fabG (SSUST3_1638).
4) 3-Hydroxyglutaryl-[acp] methyl ester => Enoylglutaryl-[acp] methyl ester. 3-Hydroxyglutaryl-[acp] methyl ester <=> Enoylglutaryl-[acp] methyl ester + H2O (R10117, EC 4.2.1.59). Catalysed by 3-hydroxyacyl-[acyl-carrier-protein] dehydratase: SSUST3_1635.
5) Enoylglutaryl-[acp] methyl ester => Glutaryl-[acp] methyl ester. Reaction R10118. No gene is listed for this step.
6) Glutaryl-[acp] methyl ester => 3-Ketopimeloyl-[acp] methyl ester. Glutaryl-[acp] methyl ester + Malonyl-[acyl-carrier protein] <=> 3-Ketopimeloyl-[acp] methyl ester + CO2 + Acyl-carrier protein (R10119, EC 2.3.1.179). Catalysed by 3-oxoacyl-[acyl-carrier-protein] synthase II: fabF.
7) 3-Ketopimeloyl-[acp] methyl ester => 3-Hydroxypimeloyl-[acp] methyl ester. 3-Ketopimeloyl-[acp] methyl ester + NADPH + H+ <=> 3-Hydroxypimeloyl-[acp] methyl ester + NADP+ (R10120, EC 1.1.1.100). Catalysed by 3-oxoacyl-[acyl-carrier protein] reductase: SSUST3_1431, fabG.
8) 3-Hydroxypimeloyl-[acp] methyl ester => Enoylpimeloyl-[acp] methyl ester. 3-Hydroxypimeloyl-[acp] methyl ester <=> Enoylpimeloyl-[acp] methyl ester + H2O (R10121, EC 4.2.1.59). Catalysed by 3-hydroxyacyl-[acyl-carrier-protein] dehydratase: SSUST3_1635.
9) Enoylpimeloyl-[acp] methyl ester => Pimeloyl-[acyl-carrier protein] methyl ester. Reaction R10122. No gene is listed for this step.
10) Pimeloyl-[acyl-carrier protein] methyl ester => Pimeloyl-[acyl-carrier protein]. Reaction R09725. No gene is listed for this step.

[Further reactions]
Biotin => Biotinyl-5'-AMP. ATP + Biotin <=> Diphosphate + Biotinyl-5'-AMP (R01074, EC 6.3.4.15). Catalysed by BirA family transcriptional regulator, biotin operon repressor / biotin---[acetyl-CoA-carboxylase] ligase: SSUST3_1472.
Biotinyl-5'-AMP => Holo-[carboxylase]. Biotinyl-5'-AMP + Apo-[carboxylase] <=> AMP + Holo-[carboxylase] (R05145, EC 6.3.4.15). Catalysed by BirA family transcriptional regulator, biotin operon repressor / biotin---[acetyl-CoA-carboxylase] ligase: SSUST3_1472.
